One subsystem of bsubtilis (hollowjellyfish0405/GEM-Analysis-gapseq-AlphaGEM-Zebrafish), a genome-scale metabolic model of an organism or community that the file does not name: 4 reactions and 2 genes.

1. 3beta-hydroxy-4beta-methyl-5alpha-cholest-7-ene-4alpha-carboxylate:NAD+ 3-oxidoreductase (decarboxylating), EC 1.1.1.170
   NAD + 3beta-Hydroxy-4beta-methyl-5alpha-cholest-7-ene-4alpha-carboxylate -> CO2 + NADH + 4alpha-Methyl-5alpha-cholest-7-en-3-one  (cytosol)
   Genes: sp_P27206_P27206 or sp_P94459_P94459

2. 3beta-hydroxy-4beta-methyl-5alpha-cholest-7-ene-4alpha-carboxylate:NADP+ 3-oxidoreductase (decarboxylating), EC 1.1.1.170
   NADP + 3beta-Hydroxy-4beta-methyl-5alpha-cholest-7-ene-4alpha-carboxylate -> CO2 + NADPH + 4alpha-Methyl-5alpha-cholest-7-en-3-one  (cytosol)
   Genes: sp_P27206_P27206 or sp_P94459_P94459

3. rxn06655, EC 1.1.1.170
   3 H+ + 3 O2 + 3 NADPH + Methostenol -> 4 H2O + CO2 + 3 NADP + Lathosterol  (cytosol)
   Genes: sp_P27206_P27206 or sp_P94459_P94459

4. rxn07325, EC 1.1.1.170
   NADP + 4alpha-Methylzymosterol-4-carboxylate -> CO2 + NADPH + 3-Keto-4-methylzymosterol  (cytosol)
   Genes: sp_P27206_P27206 or sp_P94459_P94459

Genes: sp_P27206_P27206, sp_P94459_P94459

Subsystem: zymosterol biosynthesis